L-methionine degradation I (to L-homocysteine) in an organism or community that the file does not name
Subsystem of TRUNC_070 (petemeng/metagenomics-best-practices), a genome-scale metabolic model of an organism or community that the file does not name. It holds 4 reactions and 2 genes.

- H2O + ATP + L-Methionine → H+ + Phosphate + PPi + S-Adenosyl-L-methionine in the cytosol. ATP:L-methionine S-adenosyltransferase (EC 2.5.1.6), encoded by TRUNC_070__k141_21507_51.
- H2O + S-Adenosyl-homocysteine ⇌ Adenosine + Homocysteine in the cytosol. S-Adenosyl-L-homocysteine hydrolase (EC 3.13.2.1), encoded by TRUNC_070__k141_21507_50.
- H2O + Se-Adenosylselenohomocysteine ⇌ Adenosine + Selenohomocysteine in the cytosol. Se-Adenosylselenohomocysteine hydrolase (EC 3.13.2.1), encoded by TRUNC_070__k141_21507_50.
- H2O + ATP + Selenomethionine → H+ + Phosphate + PPi + Se-Adenosylselenomethionine in the cytosol. ATP:L-selenomethione S-adenosyltransferase (EC 2.5.1.6), encoded by TRUNC_070__k141_21507_51.

Genes: TRUNC_070__k141_21507_51, TRUNC_070__k141_21507_50